Oribacterium_sp._P6A1_[OrispP6A1_FD]-draft (thh32/MiMiC2): L-glutamate degradation II
Organism: Oribacterium sp. P6A1
8 reactions and 3 genes.

- 2-Oxoglutarate + L-Aspartate <=> L-Glutamate + Oxaloacetate in the cytosol. L-Aspartate:2-oxoglutarate aminotransferase (EC 2.6.1.1), encoded by scaffold00004_28732_29877.
- 2-Oxoglutarate + L-Phenylalanine <=> L-Glutamate + Phenylpyruvate in the cytosol. L-Phenylalanine:2-oxoglutarate aminotransferase (EC 2.6.1.1, 2.6.1.57, 2.6.1.27), encoded by scaffold00004_28732_29877.
- 2-Oxoglutarate + L-Tyrosine <=> L-Glutamate + p-hydroxyphenylpyruvate in the cytosol. L-Tyrosine:2-oxoglutarate aminotransferase (EC 2.6.1.1), encoded by scaffold00004_28732_29877.
- 2-Oxoglutarate + L-Cysteine <=> L-Glutamate + Mercaptopyruvate in the cytosol. L-Cysteine:2-oxoglutarate aminotransferase (EC 2.6.1.1), encoded by scaffold00004_28732_29877.
- 2-Oxoglutarate + L-Cysteate <=> L-Glutamate + 3-Sulfopyruvate in the cytosol. L-Cysteate:2-oxoglutarate aminotransferase (EC 2.6.1.1), encoded by scaffold00004_28732_29877.
- 2-Oxoglutarate + 3-Sulfinoalanine <=> L-Glutamate + 3-Sulfinopyruvate in the cytosol. 3-Sulfino-L-alanine:2-oxoglutarate aminotransferase (EC 2.6.1.1), encoded by scaffold00004_28732_29877.
- 2-Oxoglutarate + (2S,4R)-2-amino-4-hydroxypentanedioate <=> L-Glutamate + (2R)-2-hydroxy-4-oxopentanedioate in the cytosol. L-erythro-4-Hydroxyglutamate:2-oxoglutarate aminotransferase (EC 2.6.1.1), encoded by scaffold00004_28732_29877.
- L-Aspartate => NH3 + Fumarate in the cytosol. L-Aspartate ammonia-lyase (EC 4.3.1.1), encoded by scaffold00005_119950_121299 or scaffold00005_95428_94094.